A KEGG organism pathway
Organism: Corynebacterium pseudotuberculosis 258 (Prokaryotes > Bacteria > Actinomycetota > Corynebacterium)
Genes are placed on KEGG's reference pathway by orthology. The organism may not use every step.

Reaction sequence 1:
(1) Very-long-chain acyl-CoA => Very-long-chain alpha-carboxyacyl-CoA. ATP + Very-long-chain acyl-CoA + HCO3- <=> ADP + Orthophosphate + Very-long-chain alpha-carboxyacyl-CoA (R13256, EC 6.4.1.-). Catalysed by acetyl-CoA/propionyl-CoA/long-chain acyl-CoA carboxylase, biotin carboxylase, biotin carboxyl carrier protein: CP258_02565; long-chain acyl-CoA carboxylase carboxyl transferase subunit: CP258_10085; propionyl-CoA/long-chain acyl-CoA carboxylase carboxyl transferase subunit: CP258_02610, CP258_02615; acyl-CoA carboxylase epsilon subunit: CP258_02605.
(2) New starting compound: Meromycolic acid => Meromycoloyl-[acp Pks13]. ATP + Meromycolic acid + Acyl-carrier protein <=> AMP + Diphosphate + Meromycoloyl-[acp Pks13] (R13274, EC 6.2.1.-). Catalysed by fatty acyl-AMP ligase FadD32: CP258_10095.
(3) Meromycoloyl-[acp Pks13] + Very-long-chain alpha-carboxyacyl-CoA + alpha,alpha-Trehalose => Trehalose mycolic-beta-ketoester. Meromycoloyl-[acp] + Very-long-chain alpha-carboxyacyl-CoA + alpha,alpha-Trehalose <=> Trehalose mycolic-beta-ketoester + CoA + CO2 + Acyl-carrier protein (R13275). Catalysed by polyketide synthase 13: CP258_10090.
(4) Trehalose mycolic-beta-ketoester => Trehalose monomycolate. Trehalose monomycolate + NADP+ <=> Trehalose mycolic-beta-ketoester + NADPH + H+ (R13276). Catalysed by mycolic acid reductase: CP258_08325.
(5) Trehalose monomycolate => Trehalose dimycolate. 2 Trehalose monomycolate <=> alpha,alpha-Trehalose + Trehalose dimycolate (R13277, EC 2.3.1.122). Catalysed by diacylglycerol O-acyltransferase / trehalose O-mycolyltransferase / mycolyltransferase Ag85: CP258_10120.
(6) From the product of step 4: Trehalose monomycolate => mAGP. Trehalose monomycolate + AGP <=> alpha,alpha-Trehalose + mAGP (R13278, EC 2.3.1.-). Catalysed by diacylglycerol O-acyltransferase / trehalose O-mycolyltransferase / mycolyltransferase Ag85: CP258_10120.
(7) From the product of step 4: Trehalose monomycolate + D-Glucose => Glucose monomycolate. Trehalose monomycolate + D-Glucose <=> alpha,alpha-Trehalose + Glucose monomycolate (R13280, EC 2.3.1.-). Catalysed by diacylglycerol O-acyltransferase / trehalose O-mycolyltransferase / mycolyltransferase Ag85: CP258_10120.

Further reactions:
* Acetyl-CoA => Malonyl-CoA. ATP + Acetyl-CoA + HCO3- <=> ADP + Orthophosphate + Malonyl-CoA (R00742, EC 6.4.1.2). Catalysed by acetyl-CoA/propionyl-CoA/long-chain acyl-CoA carboxylase, biotin carboxylase, biotin carboxyl carrier protein: CP258_02565.
* Malonyl-CoA + Acyl-carrier protein => Malonyl-[acyl-carrier protein]. Malonyl-CoA + Acyl-carrier protein <=> CoA + Malonyl-[acyl-carrier protein] (R01626, EC 2.3.1.-). Catalysed by fatty acid synthase, bacteria type: CP258_08415.
* Apo-[acyl-carrier protein] => Acyl-carrier protein. CoA + Apo-[acyl-carrier protein] <=> Adenosine 3',5'-bisphosphate + Acyl-carrier protein (R01625, EC 2.7.8.7). Catalysed by holo-[acyl-carrier protein] synthase: CP258_08410; enterobactin synthetase component D / holo-[acyl-carrier protein] synthase: CP258_06605.

Other genes on the map:
* /: holo-[acyl-carrier protein] synthase [EC:6.3.2.14 2.7.8.7]
* CP258_07675: acyl carrier protein [K02078]

Name of this pathway: Mycolic acid biosynthesis - Corynebacterium pseudotuberculosis 258
KEGG pathway coe00074
Class: Metabolism > Lipid metabolism

Modules complete in this genome:
* Mycolic acid biosynthesis, meromycolic acid + alpha-carboxyacyl-CoA + trehalose => TMM => TDM/mAGP/GMM (M00887)
